Pathway: Biosynthesis of nucleotide sugars - Mycobacteroides abscessus subsp. massiliense CCUG 48898 = JCM 15300
KEGG pathway mabl01250
Organism: Mycobacteroides abscessus subsp. massiliense CCUG 48898 = JCM 15300 (Prokaryotes > Bacteria > Actinomycetota > Mycobacteroides)
The steps and any description are KEGG's general ones. This genome's genes are matched to them by orthology.
Class: Pathway map

UDP-MurNAc biosynthesis, Fru-6P => UDP-MurNAc (module M00995, complete in this genome):
Step 1: D-Fructose 6-phosphate => D-Glucosamine 6-phosphate. L-Glutamine + D-Fructose 6-phosphate <=> L-Glutamate + D-Glucosamine 6-phosphate (R00768, EC 2.6.1.16). Catalysed by glutamine---fructose-6-phosphate transaminase (isomerizing): MMASJCM_0355, MMASJCM_3756.
Step 2: D-Glucosamine 6-phosphate => alpha-D-Glucosamine 1-phosphate. alpha-D-Glucosamine 1-phosphate <=> D-Glucosamine 6-phosphate (R02060, EC 5.4.2.10). Catalysed by phosphoglucosamine mutase: MMASJCM_3763.
Step 3: alpha-D-Glucosamine 1-phosphate => N-Acetyl-alpha-D-glucosamine 1-phosphate. Acetyl-CoA + alpha-D-Glucosamine 1-phosphate <=> CoA + N-Acetyl-alpha-D-glucosamine 1-phosphate (R05332, EC 2.3.1.157). Catalysed by bifunctional UDP-N-acetylglucosamine pyrophosphorylase / glucosamine-1-phosphate N-acetyltransferase: MMASJCM_1158.
Step 4: N-Acetyl-alpha-D-glucosamine 1-phosphate => UDP-N-acetyl-alpha-D-glucosamine. UTP + N-Acetyl-alpha-D-glucosamine 1-phosphate <=> Diphosphate + UDP-N-acetyl-alpha-D-glucosamine (R00416, EC 2.7.7.23). Catalysed by bifunctional UDP-N-acetylglucosamine pyrophosphorylase / glucosamine-1-phosphate N-acetyltransferase: MMASJCM_1158.
Step 5: UDP-N-acetyl-alpha-D-glucosamine => UDP-N-acetyl-3-(1-carboxyvinyl)-D-glucosamine. Phosphoenolpyruvate + UDP-N-acetyl-alpha-D-glucosamine <=> UDP-N-acetyl-3-(1-carboxyvinyl)-D-glucosamine + Orthophosphate (R00660, EC 2.5.1.7). Catalysed by UDP-N-acetylglucosamine 1-carboxyvinyltransferase: MMASJCM_1476.
Step 6: UDP-N-acetyl-3-(1-carboxyvinyl)-D-glucosamine => UDP-N-acetylmuramate. UDP-N-acetylmuramate + NAD+ <=> UDP-N-acetyl-3-(1-carboxyvinyl)-D-glucosamine + NADH + H+ (R03191, EC 1.3.1.98). Catalysed by UDP-N-acetylmuramate dehydrogenase: MMASJCM_4150. Alternatively: UDP-N-acetylmuramate + NADP+ <=> UDP-N-acetyl-3-(1-carboxyvinyl)-D-glucosamine + NADPH + H+ (R03192, EC 1.3.1.98). Catalysed by UDP-N-acetylmuramate dehydrogenase: MMASJCM_4150.

dTDP-L-Rha biosynthesis, Glc-1P => dTDP-L-Rha (module M00793, complete in this genome):
Step 1: D-Glucose 1-phosphate => dTDP-glucose. dTTP + D-Glucose 1-phosphate <=> Diphosphate + dTDP-glucose (R02328, EC 2.7.7.24). Catalysed by glucose-1-phosphate thymidylyltransferase: MMASJCM_4200.
Step 2: dTDP-glucose => dTDP-4-oxo-6-deoxy-D-glucose. dTDP-glucose <=> dTDP-4-oxo-6-deoxy-D-glucose + H2O (R06513, EC 4.2.1.46). Catalysed by dTDP-glucose 4,6-dehydratase: MMASJCM_3793.
Step 3: dTDP-4-oxo-6-deoxy-D-glucose <=> dTDP-4-dehydro-beta-L-rhamnose (R06514, EC 5.1.3.13). Catalysed by dTDP-4-dehydrorhamnose 3,5-epimerase: MMASJCM_3794.
Step 4: dTDP-4-dehydro-beta-L-rhamnose => dTDP-L-rhamnose. dTDP-L-rhamnose + NADP+ <=> dTDP-4-dehydro-beta-L-rhamnose + NADPH + H+ (R02777, EC 1.1.1.133). Catalysed by dTDP-4-dehydrorhamnose reductase: MMASJCM_3610.

UDP-Glc biosynthesis, Glc => UDP-Glc (module M00549, complete in this genome):
Step 1: alpha-D-Glucose => alpha-D-Glucose 6-phosphate. Polyphosphate + alpha-D-Glucose <=> Polyphosphate + alpha-D-Glucose 6-phosphate (R02189, EC 2.7.1.63). Catalysed by polyphosphate glucokinase: MMASJCM_3009.
Step 2: alpha-D-Glucose 6-phosphate => D-Glucose 1-phosphate. D-Glucose 1-phosphate <=> alpha-D-Glucose 6-phosphate (R00959, EC 5.4.2.2). Catalysed by phosphoglucomutase: MMASJCM_3458.
Step 3: D-Glucose 1-phosphate => UDP-glucose. UTP + D-Glucose 1-phosphate <=> Diphosphate + UDP-glucose (R00289, EC 2.7.7.9). Catalysed by UTP--glucose-1-phosphate uridylyltransferase: MMASJCM_1113.

GDP-Man biosynthesis, Fru-6P => GDP-Man (module M01000, complete in this genome):
Step 1: D-Fructose 6-phosphate <=> D-Mannose 6-phosphate. D-Mannose 6-phosphate <=> D-Fructose 6-phosphate (R00772, EC 5.3.1.8). Catalysed by mannose-6-phosphate isomerase: MMASJCM_3598.
Step 2: D-Mannose 6-phosphate <=> D-Mannose 1-phosphate (R01818, EC 5.4.2.8). Catalysed by phosphomannomutase: MMASJCM_3600, MMASJCM_3662.
Step 3: D-Mannose 1-phosphate => GDP-mannose. GTP + D-Mannose 1-phosphate <=> Diphosphate + GDP-mannose (R00885, EC 2.7.7.13). Catalysed by mannose-1-phosphate guanylyltransferase: MMASJCM_3608.

UDP-Gal biosynthesis, Gal => UDP-Gal (module M00554, complete in this genome):
Step 1: alpha-D-Galactose => alpha-D-Galactose 1-phosphate. ATP + alpha-D-Galactose <=> ADP + alpha-D-Galactose 1-phosphate (R01092, EC 2.7.1.6). Catalysed by galactokinase: MMASJCM_4694.
Step 2: alpha-D-Galactose 1-phosphate => UDP-alpha-D-galactose. UDP-glucose + alpha-D-Galactose 1-phosphate <=> D-Glucose 1-phosphate + UDP-alpha-D-galactose (R00955, EC 2.7.7.12). Catalysed by UDPglucose--hexose-1-phosphate uridylyltransferase: MMASJCM_4693.

UDP-Galf biosynthesis, UDP-Glc => UDP-Galf (module M01004, complete in this genome):
Step 1: UDP-glucose <=> UDP-alpha-D-galactose (R00291, EC 5.1.3.2). Catalysed by UDP-glucose 4-epimerase: MMASJCM_0489, MMASJCM_4086.
Step 2: UDP-alpha-D-galactose <=> UDP-alpha-D-galactofuranose (R00505, EC 5.4.99.9). Catalysed by UDP-galactopyranose mutase: MMASJCM_0172.

Further reactions:
* UDP-glucose => UDP-glucuronate. UDP-glucose + H2O + 2 NAD+ <=> UDP-glucuronate + 2 NADH + 2 H+ (R00286, EC 1.1.1.22). Catalysed by UDPglucose 6-dehydrogenase: MMASJCM_4399.
* D-Glucose 1-phosphate => ADP-glucose. ATP + D-Glucose 1-phosphate <=> Diphosphate + ADP-glucose (R00948, EC 2.7.7.27). Catalysed by glucose-1-phosphate adenylyltransferase: MMASJCM_1380.
* dTDP-6-deoxy-beta-L-talose <=> dTDP-L-rhamnose (R10279, EC 5.1.3.25). Catalysed by dTDP-L-rhamnose 4-epimerase: MMASJCM_4197.
* alpha-D-Glucose 6-phosphate <=> D-Fructose 6-phosphate (R13199, EC 5.3.1.9). Catalysed by glucose-6-phosphate isomerase: MMASJCM_1075.
* UDP-L-arabinose <=> UDP-L-arabinofuranose (R09009, EC 5.4.99.9). Catalysed by UDP-galactopyranose mutase: MMASJCM_0172.
* D-Fructose => D-Fructose 6-phosphate. ATP + D-Fructose <=> ADP + D-Fructose 6-phosphate (R00760, EC 2.7.1.4). Catalysed by fructokinase: MMASJCM_0351.

Modules complete in this genome:
* UDP-Glc biosynthesis, Glc => UDP-Glc (M00549)
* UDP-Gal biosynthesis, Gal => UDP-Gal (M00554)
* dTDP-L-Rha biosynthesis, Glc-1P => dTDP-L-Rha (M00793)
* UDP-GlcNAc biosynthesis, prokaryotes, Fru-6P => UDP-GlcNAc (M00909)
* UDP-MurNAc biosynthesis, Fru-6P => UDP-MurNAc (M00995)
* UDP-Galf biosynthesis, UDP-Glc => UDP-Galf (M01004)
* GDP-Man biosynthesis, Fru-6P => GDP-Man (M01000)
